# Acarbose and validamycin biosynthesis - Rhodopseudomonas palustris HaA2
KEGG pathway rpb00525
Organism: Rhodopseudomonas palustris HaA2 (Prokaryotes > Bacteria > Alphaproteobacteria > Rhodopseudomonas)
The steps and any description are KEGG's general ones. This genome's genes are matched to them by orthology.
Class: Metabolism > Biosynthesis of other secondary metabolites

Reactions
* D-Glucose 1-phosphate => dTDP-glucose. dTTP + D-Glucose 1-phosphate <=> Diphosphate + dTDP-glucose (R02328, EC 2.7.7.24). Catalysed by glucose-1-phosphate thymidylyltransferase: RPB_1565.
* dTDP-glucose => dTDP-4-oxo-6-deoxy-D-glucose. dTDP-glucose <=> dTDP-4-oxo-6-deoxy-D-glucose + H2O (R06513, EC 4.2.1.46). Catalysed by dTDP-glucose 4,6-dehydratase: RPB_1562, RPB_3810.
